Cardiolipin Biosynthesis CL(i-13:0/i-15:0/i-19:0/a-21:0)[rac] (PW598561)

Organism: Bos taurus
Category: Metabolic
Propagated by homology from PW449496

Description
Cardiolipin (CL) is an important component of the inner mitochondrial membrane where it constitutes about 20% of the total lipid composition. It is essential for the optimal function of numerous enzymes that are involved in mitochondrial energy metabolism (Wikipedia). Cardiolipin biosynthesis occurs mainly in the mitochondria, but there also exists an alternative synthesis route for CDP-diacylglycerol that takes place in the endoplasmic reticulum. This second route may supplement this pathway. All membrane-localized enzymes are coloured dark green in the image. First, dihydroxyacetone phosphate (or glycerone phosphate) from glycolysis is used by the cytosolic enzyme glycerol-3-phosphate dehydrogenase [NAD(+)] to synthesize sn-glycerol 3-phosphate. Second, the mitochondrial outer membrane enzyme glycerol-3-phosphate acyltransferase esterifies an acyl-group to the sn-1 position of sn-glycerol 3-phosphate to form 1-acyl-sn-glycerol 3-phosphate (lysophosphatidic acid or LPA). Third, the enzyme 1-acyl-sn-glycerol-3-phosphate acyltransferase converts LPA into phosphatidic acid (PA or 1,2-diacyl-sn-glycerol 3-phosphate) by esterifying an acyl-group to the sn-2 position of the glycerol backbone. PA is then transferred to the inner mitochondrial membrane to continue cardiolipin synthesis. Fourth, magnesium-dependent phosphatidate cytidylyltransferase catalyzes the conversion of PA into CDP-diacylglycerol. Fifth, CDP-diacylglycerol--glycerol-3-phosphate 3-phosphatidyltransferase synthesizes phosphatidylglycerophosphate (PGP). Sixth, phosphatidylglycerophosphatase and protein-tyrosine phosphatase dephosphorylates PGP to form phosphatidylglycerol (PG). Last, cardiolipin synthase catalyzes the synthesis of cardiolipin by transferring a phosphatidyl group from a second CDP-diacylglycerol to PG. It requires a divalent metal cation cofactor.

Reactions among these elements
1. Dihydroxyacetone phosphate + NADH => Glycerol 3-phosphate + NAD; enzyme: Glycerol-3-phosphate dehydrogenase [NAD(+)], cytoplasmic (GPD1)
2. Isotridecanoyl-CoA + Glycerol 3-phosphate => Coenzyme A + LysoPA(i-13:0/0:0); enzyme: Glycerol-3-phosphate acyltransferase
3. LysoPA(i-13:0/0:0) + Isopentadecanoyl-CoA => PA(i-13:0/i-15:0) + Coenzyme A; enzyme: 1-Acyl-sn-glycerol-3-phosphate acyltransferase epsilon
4. Cytidine triphosphate + PA(i-13:0/i-15:0) => Pyrophosphate + CDP-DG(i-13:0/i-15:0); enzyme: Phosphatidate cytidylyltransferase 2
5. CDP-DG(i-13:0/i-15:0) + Glycerol 3-phosphate => PGP(i-13:0/i-15:0) + Cytidine monophosphate; enzyme: CDP-diacylglycerol--glycerol-3-phosphate 3-phosphatidyltransferase, mitochondrial

Proteins
Glycerol-3-phosphate dehydrogenase [NAD(+)], cytoplasmic (GPD1, Q5EA88); Glycerol-3-phosphate dehydrogenase [NAD(+)], cytoplasmic (GPD1, Q2HJE6); Phosphatidate cytidylyltransferase 2 (CDS2, A0JNC1); CDP-diacylglycerol--glycerol-3-phosphate 3-phosphatidyltransferase, mitochondrial (PGS1, Q2KJ28); Glycerol-3-phosphate acyltransferase; 1-Acyl-sn-glycerol-3-phosphate acyltransferase epsilon; Phosphatidylglycerophosphatase and protein-tyrosine phosphatase 1; Cardiolipin synthase

Genes in the diagram
GPAM, AGPAT4, PTPMT1, CRLS1

Metabolites
CDP-DG(i-13:0/i-15:0); CDP-DG(i-19:0/a-21:0); Coenzyme A; Cytidine monophosphate; Cytidine triphosphate; Dihydroxyacetone phosphate; Glycerol 3-phosphate; Hydrogen Ion; Isopentadecanoyl-CoA; Isotridecanoyl-CoA; LysoPA(i-13:0/0:0); NAD; NADH; PA(i-13:0/i-15:0); PG(16:0/16:0); PGP(i-13:0/i-15:0); Phosphate; Pyrophosphate; Water